Biosynthesis of cofactors - Prosthecochloris aestuarii (part 1 of 2)
KEGG pathway paa01240
Organism: Prosthecochloris aestuarii (Prokaryotes > Bacteria > Chlorobiota > Prosthecochloris)
The steps and any description are KEGG's general ones. This genome's genes are matched to them by orthology.
Class: Pathway map

## Heme biosynthesis, plants and bacteria, glutamate => heme (module M00121, complete in this genome)
1) L-Glutamate => L-Glutamyl-tRNA(Glu). tRNA(Glu) + L-Glutamate + ATP <=> L-Glutamyl-tRNA(Glu) + Diphosphate + AMP (R05578, EC 6.1.1.17, 6.1.1.24). Catalysed by glutamyl-tRNA synthetase: Paes_1783.
2) L-Glutamyl-tRNA(Glu) => (S)-4-Amino-5-oxopentanoate. L-Glutamyl-tRNA(Glu) + NADPH + H+ <=> (S)-4-Amino-5-oxopentanoate + tRNA(Glu) + NADP+ (R04109, EC 1.2.1.70). Catalysed by glutamyl-tRNA reductase: Paes_1538.
3) (S)-4-Amino-5-oxopentanoate => 5-Aminolevulinate. 5-Aminolevulinate <=> (S)-4-Amino-5-oxopentanoate (R02272, EC 5.4.3.8). Catalysed by glutamate-1-semialdehyde 2,1-aminomutase: Paes_0193.
4) 5-Aminolevulinate => Porphobilinogen. 2 5-Aminolevulinate <=> Porphobilinogen + 2 H2O (R00036, EC 4.2.1.24). Catalysed by porphobilinogen synthase: Paes_1546.
5) Porphobilinogen => Hydroxymethylbilane. 4 Porphobilinogen + H2O <=> Hydroxymethylbilane + 4 Ammonia (R00084, EC 2.5.1.61). Catalysed by hydroxymethylbilane synthase: Paes_1539.
6) Hydroxymethylbilane => Uroporphyrinogen III. Hydroxymethylbilane <=> Uroporphyrinogen III + H2O (R03165, EC 4.2.1.75). Catalysed by uroporphyrinogen-III synthase: Paes_1540; uroporphyrinogen III methyltransferase / synthase: Paes_0043.
7) Uroporphyrinogen III => Coproporphyrinogen III. Uroporphyrinogen III <=> Coproporphyrinogen III + 4 CO2 (R03197, EC 4.1.1.37). Catalysed by uroporphyrinogen decarboxylase: Paes_0251.
8) Coproporphyrinogen III => Protoporphyrinogen IX. Coproporphyrinogen III + 2 S-Adenosyl-L-methionine <=> Protoporphyrinogen IX + 2 CO2 + 2 L-Methionine + 2 5'-Deoxyadenosine (R06895, EC 1.3.98.3). Catalysed by oxygen-independent coproporphyrinogen III oxidase: Paes_0598.
9) Protoporphyrinogen IX => Protoporphyrin. Protoporphyrinogen IX + 3 Oxygen <=> Protoporphyrin + 3 Hydrogen peroxide (R03222, EC 1.3.3.4). Catalysed by protoporphyrinogen/coproporphyrinogen III oxidase: Paes_1934.
10) Protoporphyrin => Heme. Protoporphyrin + Fe2+ <=> Heme + 2 H+ (R00310, EC 4.98.1.1). Catalysed by protoporphyrin/coproporphyrin ferrochelatase: Paes_1408.

## Menaquinone biosynthesis, chorismate (+ polyprenyl-PP) => menaquinol (module M00116, complete in this genome)
1) Chorismate <=> Isochorismate (R01717, EC 5.4.4.2). Catalysed by menaquinone-specific isochorismate synthase: Paes_1877.
2) Isochorismate => 2-Succinyl-5-enolpyruvyl-6-hydroxy-3-cyclohexene-1-carboxylate. Isochorismate + 2-Oxoglutarate <=> 2-Succinyl-5-enolpyruvyl-6-hydroxy-3-cyclohexene-1-carboxylate + CO2 (R08165, EC 2.2.1.9). Catalysed by 2-succinyl-5-enolpyruvyl-6-hydroxy-3-cyclohexene-1-carboxylate synthase: Paes_1878.
3) 2-Succinyl-5-enolpyruvyl-6-hydroxy-3-cyclohexene-1-carboxylate => (1R,6R)-6-Hydroxy-2-succinylcyclohexa-2,4-diene-1-carboxylate. 2-Succinyl-5-enolpyruvyl-6-hydroxy-3-cyclohexene-1-carboxylate <=> (1R,6R)-6-Hydroxy-2-succinylcyclohexa-2,4-diene-1-carboxylate + Pyruvate (R08166, EC 4.2.99.20). Catalysed by 2-succinyl-6-hydroxy-2,4-cyclohexadiene-1-carboxylate synthase: Paes_1879.
4) (1R,6R)-6-Hydroxy-2-succinylcyclohexa-2,4-diene-1-carboxylate => 2-Succinylbenzoate. 2-Succinylbenzoate + H2O <=> (1R,6R)-6-Hydroxy-2-succinylcyclohexa-2,4-diene-1-carboxylate (R04031, EC 4.2.1.113). Catalysed by o-succinylbenzoate synthase: Paes_1881.
5) 2-Succinylbenzoate => 2-Succinylbenzoyl-CoA. ATP + 2-Succinylbenzoate + CoA <=> AMP + Diphosphate + 2-Succinylbenzoyl-CoA (R04030, EC 6.2.1.26). Catalysed by o-succinylbenzoate---CoA ligase: Paes_1882.
6) 2-Succinylbenzoyl-CoA => 1,4-Dihydroxy-2-naphthoyl-CoA. 2-Succinylbenzoyl-CoA <=> 1,4-Dihydroxy-2-naphthoyl-CoA + H2O (R07263, EC 4.1.3.36). Catalysed by naphthoate synthase: Paes_1880.
7) 1,4-Dihydroxy-2-naphthoyl-CoA => 1,4-Dihydroxy-2-naphthoate. 1,4-Dihydroxy-2-naphthoyl-CoA + H2O <=> 1,4-Dihydroxy-2-naphthoate + CoA (R07262, EC 3.1.2.28). Catalysed by 1,4-dihydroxy-2-naphthoyl-CoA hydrolase: Paes_1465.
8) 1,4-Dihydroxy-2-naphthoate + all-trans-Polyprenyl diphosphate => Demethylmenaquinol. all-trans-Polyprenyl diphosphate + 1,4-Dihydroxy-2-naphthoate <=> Demethylmenaquinol + Diphosphate + CO2 (R10757, EC 2.5.1.74). Catalysed by 1,4-dihydroxy-2-naphthoate polyprenyltransferase: Paes_1609.
9) Demethylmenaquinol => Menaquinol. Demethylmenaquinol + S-Adenosyl-L-methionine <=> Menaquinol + S-Adenosyl-L-homocysteine (R09736, EC 2.1.1.163). Catalysed by demethylmenaquinone methyltransferase / 2-methoxy-6-polyprenyl-1,4-benzoquinol methylase: Paes_0429.

## Pyrimidine ribonucleotide biosynthesis, UMP => UDP/UTP,CDP/CTP (module M00052, complete in this genome)
1) UMP <=> UDP. ATP + UMP <=> ADP + UDP (R00158, EC 2.7.4.22). Catalysed by uridylate kinase: Paes_1808.
2) UDP <=> UTP. ATP + UDP <=> ADP + UTP (R00156, EC 2.7.4.6). Catalysed by nucleoside-diphosphate kinase: Paes_2009.
3) UTP => CTP. ATP + UTP + Ammonia <=> ADP + Orthophosphate + CTP (R00571, EC 6.3.4.2). Catalysed by CTP synthase: Paes_0139. Alternatively: ATP + UTP + L-Glutamine + H2O <=> ADP + Orthophosphate + CTP + L-Glutamate (R00573, EC 6.3.4.2). Catalysed by CTP synthase: Paes_0139.
4) CTP <=> CDP. ATP + CDP <=> ADP + CTP (R00570, EC 2.7.4.6). Catalysed by nucleoside-diphosphate kinase: Paes_2009.

## NAD biosynthesis, aspartate => quinolinate => NAD (module M00115, complete in this genome)
1) L-Aspartate => Iminoaspartate. L-Aspartate + Oxygen <=> Iminoaspartate + Hydrogen peroxide (R00481, EC 1.4.3.16). Catalysed by L-aspartate oxidase: Paes_0702.
2) Iminoaspartate => Quinolinate. Quinolinate + 2 H2O + Orthophosphate <=> Iminoaspartate + Glycerone phosphate (R04292, EC 2.5.1.72). Catalysed by quinolinate synthase: Paes_0714.
3) Quinolinate => Nicotinate D-ribonucleotide. Nicotinate D-ribonucleotide + Diphosphate + CO2 <=> Quinolinate + 5-Phospho-alpha-D-ribose 1-diphosphate (R03348, EC 2.4.2.19). Catalysed by nicotinate-nucleotide pyrophosphorylase (carboxylating): Paes_1955.
4) Nicotinate D-ribonucleotide => Deamino-NAD+. ATP + Nicotinate D-ribonucleotide <=> Diphosphate + Deamino-NAD+ (R03005, EC 2.7.7.18). Catalysed by nicotinate-nucleotide adenylyltransferase: Paes_2239.
5) Deamino-NAD+ => NAD+. ATP + Deamino-NAD+ + Ammonia <=> AMP + Diphosphate + NAD+ (R00189, EC 6.3.1.5). Catalysed by NAD+ synthase: Paes_0701.

## Coenzyme A biosynthesis, pantothenate => CoA (module M00120, complete in this genome)
1) Pantothenate => D-4'-Phosphopantothenate. ATP + Pantothenate <=> ADP + D-4'-Phosphopantothenate (R03018, EC 2.7.1.33). Catalysed by type III pantothenate kinase: Paes_1518.
2) D-4'-Phosphopantothenate => (R)-4'-Phosphopantothenoyl-L-cysteine. CTP + D-4'-Phosphopantothenate + L-Cysteine <=> CMP + Diphosphate + (R)-4'-Phosphopantothenoyl-L-cysteine (R04231, EC 6.3.2.5). Catalysed by phosphopantothenoylcysteine decarboxylase / phosphopantothenate---cysteine ligase: Paes_0340.
3) (R)-4'-Phosphopantothenoyl-L-cysteine => Pantetheine 4'-phosphate. (R)-4'-Phosphopantothenoyl-L-cysteine <=> Pantetheine 4'-phosphate + CO2 (R03269, EC 4.1.1.36). Catalysed by phosphopantothenoylcysteine decarboxylase / phosphopantothenate---cysteine ligase: Paes_0340.
4) Pantetheine 4'-phosphate => Dephospho-CoA. ATP + Pantetheine 4'-phosphate <=> Diphosphate + Dephospho-CoA (R03035, EC 2.7.7.3). Catalysed by pantetheine-phosphate adenylyltransferase: Paes_1371.
5) Dephospho-CoA => CoA. ATP + Dephospho-CoA <=> ADP + CoA (R00130, EC 2.7.1.24). Catalysed by dephospho-CoA kinase: Paes_1193.

## Biotin biosynthesis, pimeloyl-ACP/CoA => biotin (module M00123, complete in this genome)
1) Pimeloyl-[acyl-carrier protein] => 8-Amino-7-oxononanoate. Pimeloyl-[acyl-carrier protein] + L-Alanine <=> 8-Amino-7-oxononanoate + Acyl-carrier protein + CO2 (R10124, EC 2.3.1.47). Catalysed by 8-amino-7-oxononanoate synthase: Paes_2189.
2) New starting compound: Pimeloyl-CoA => 8-Amino-7-oxononanoate. Pimeloyl-CoA + L-Alanine <=> 8-Amino-7-oxononanoate + CoA + CO2 (R03210, EC 2.3.1.47). Catalysed by 8-amino-7-oxononanoate synthase: Paes_2189.
3) 8-Amino-7-oxononanoate => 7,8-Diaminononanoate. S-Adenosyl-L-methionine + 8-Amino-7-oxononanoate <=> S-Adenosyl-4-methylthio-2-oxobutanoate + 7,8-Diaminononanoate (R03231, EC 2.6.1.62). Catalysed by adenosylmethionine---8-amino-7-oxononanoate aminotransferase: Paes_2185.
4) 7,8-Diaminononanoate => Dethiobiotin. ATP + 7,8-Diaminononanoate + CO2 <=> ADP + Orthophosphate + Dethiobiotin (R03182, EC 6.3.3.3). Catalysed by dethiobiotin synthetase: Paes_2186.
5) Dethiobiotin => Biotin. Dethiobiotin + Sulfur donor + 2 S-Adenosyl-L-methionine + 2 e- + 2 H+ <=> Biotin + 2 L-Methionine + 2 5'-Deoxyadenosine (R01078, EC 2.8.1.6). Catalysed by biotin synthase: Paes_0199, Paes_2190.

## Thiamine biosynthesis, archaea, AIR (+ NAD+) => TMP/TPP (module M00896, complete in this genome)
1) Glycine + NAD+ => ADP-5-ethyl-4-methylthiazole-2-carboxylate. NAD+ + Glycine + Hydrogen sulfide <=> Nicotinamide + ADP-5-ethyl-4-methylthiazole-2-carboxylate + 3 H2O (R12026, EC 2.4.2.59). Catalysed by sulfide-dependent adenosine diphosphate thiazole synthase: Paes_1007.
2) ADP-5-ethyl-4-methylthiazole-2-carboxylate => 2-(2-Carboxy-4-methylthiazol-5-yl)ethyl phosphate. Reaction R10711. No gene is listed for this step.
3) New starting compound: Aminoimidazole ribotide => 4-Amino-2-methyl-5-(phosphooxymethyl)pyrimidine. Aminoimidazole ribotide + S-Adenosyl-L-methionine <=> 4-Amino-2-methyl-5-(phosphooxymethyl)pyrimidine + 5'-Deoxyadenosine + L-Methionine + Formate + CO (R03472, EC 4.1.99.17). Catalysed by phosphomethylpyrimidine synthase: Paes_1561.
4) 4-Amino-2-methyl-5-(phosphooxymethyl)pyrimidine => 4-Amino-5-hydroxymethyl-2-methylpyrimidine diphosphate. ATP + 4-Amino-2-methyl-5-(phosphooxymethyl)pyrimidine <=> ADP + 4-Amino-5-hydroxymethyl-2-methylpyrimidine diphosphate (R04509, EC 2.7.4.7). Catalysed by hydroxymethylpyrimidine/phosphomethylpyrimidine kinase: Paes_1004.
5) 4-Amino-5-hydroxymethyl-2-methylpyrimidine diphosphate + 2-(2-Carboxy-4-methylthiazol-5-yl)ethyl phosphate => Thiamin monophosphate. 4-Amino-5-hydroxymethyl-2-methylpyrimidine diphosphate + 2-(2-Carboxy-4-methylthiazol-5-yl)ethyl phosphate <=> Thiamin monophosphate + Diphosphate + CO2 (R10712, EC 2.5.1.3). Catalysed by thiamine-phosphate pyrophosphorylase: Paes_1005, Paes_1006.
6) Thiamin monophosphate => Thiamin diphosphate. ATP + Thiamin monophosphate <=> ADP + Thiamin diphosphate (R00617, EC 2.7.4.16). Catalysed by thiamine-monophosphate kinase: Paes_0332, Paes_0640.

## Adenine ribonucleotide biosynthesis, IMP => ADP,ATP (module M00049, complete in this genome)
1) IMP => N6-(1,2-Dicarboxyethyl)-AMP. GTP + IMP + L-Aspartate <=> GDP + Orthophosphate + N6-(1,2-Dicarboxyethyl)-AMP (R01135, EC 6.3.4.4). Catalysed by adenylosuccinate synthase: Paes_2031.
2) N6-(1,2-Dicarboxyethyl)-AMP => AMP. N6-(1,2-Dicarboxyethyl)-AMP <=> Fumarate + AMP (R01083, EC 4.3.2.2). Catalysed by adenylosuccinate lyase: Paes_1307.
3) AMP => ADP. ATP + AMP <=> 2 ADP (R00127, EC 2.7.4.3). Catalysed by adenylate kinase: Paes_1168.
4) ADP => ATP. ATP + NDP <=> ADP + Nucleoside triphosphate (R00331, EC 2.7.4.6). Catalysed by nucleoside-diphosphate kinase: Paes_2009.

## Cobalamin biosynthesis, cobyrinate a,c-diamide => cobalamin (module M00122, partly present)
1) Cob(II)yrinate a,c diamide => Adenosyl cobyrinate a,c diamide. 2 ATP + 2 Cob(II)yrinate a,c diamide + [Reduced NADPH---hemoprotein reductase] <=> 2 Triphosphate + 2 Adenosyl cobyrinate a,c diamide + [Oxidized NADPH---hemoprotein reductase] (R12184, EC 2.5.1.17). Catalysed by cob(I)alamin adenosyltransferase: Paes_0326.
2) Adenosyl cobyrinate a,c diamide => Adenosyl cobyrinate hexaamide. Adenosyl cobyrinate a,c diamide + 4 L-Glutamine + 4 ATP + 4 H2O <=> Adenosyl cobyrinate hexaamide + 4 L-Glutamate + 4 Orthophosphate + 4 ADP (R05225, EC 6.3.5.10). Catalysed by adenosylcobyric acid synthase: Paes_1269.
3) Adenosyl cobyrinate hexaamide => Adenosyl cobinamide. ATP + Adenosyl cobyrinate hexaamide + (R)-1-Aminopropan-2-ol <=> ADP + Orthophosphate + Adenosyl cobinamide (R07302, EC 6.3.1.10). Catalysed by adenosylcobinamide-phosphate synthase: Paes_1267.
4) Adenosyl cobinamide => Adenosyl cobinamide phosphate. Adenosyl cobinamide + ATP <=> Adenosyl cobinamide phosphate + ADP (R05221, EC 2.7.1.156). Catalysed by adenosylcobinamide kinase / adenosylcobinamide-phosphate guanylyltransferase: Paes_1255. Alternatively: Adenosyl cobinamide + GTP <=> Adenosyl cobinamide phosphate + GDP (R06558, EC 2.7.1.156). Catalysed by adenosylcobinamide kinase / adenosylcobinamide-phosphate guanylyltransferase: Paes_1255.
* Alternative to steps 3-4: Adenosyl cobyrinate hexaamide => Adenosyl cobinamide phosphate. Adenosyl cobyrinate hexaamide + D-1-Aminopropan-2-ol O-phosphate + ATP <=> Adenosyl cobinamide phosphate + ADP + Orthophosphate (R06529, EC 6.3.1.10). Catalysed by adenosylcobinamide-phosphate synthase: Paes_1267.
5) Adenosyl cobinamide phosphate => Adenosine-GDP-cobinamide. Adenosyl cobinamide phosphate + GTP <=> Adenosine-GDP-cobinamide + Diphosphate (R05222, EC 2.7.7.62). Catalysed by adenosylcobinamide kinase / adenosylcobinamide-phosphate guanylyltransferase: Paes_1255.
6) New starting compound: Dimethylbenzimidazole => N1-(5-Phospho-alpha-D-ribosyl)-5,6-dimethylbenzimidazole. Nicotinate D-ribonucleotide + Dimethylbenzimidazole <=> Nicotinate + N1-(5-Phospho-alpha-D-ribosyl)-5,6-dimethylbenzimidazole + H+ (R04148, EC 2.4.2.21). Catalysed by nicotinate-nucleotide--dimethylbenzimidazole phosphoribosyltransferase: Paes_1254.
7) N1-(5-Phospho-alpha-D-ribosyl)-5,6-dimethylbenzimidazole => alpha-Ribazole. Reaction R04594. No gene is listed for this step.
8) Adenosine-GDP-cobinamide + alpha-Ribazole => Cobamide coenzyme. Cobamide coenzyme + GMP <=> Adenosine-GDP-cobinamide + alpha-Ribazole (R05223, EC 2.7.8.26). Catalysed by adenosylcobinamide-GDP ribazoletransferase: Paes_1252.

## Cobalamin biosynthesis, anaerobic, uroporphyrinogen III => sirohydrochlorin => cobyrinate a,c-diamide (module M00924, partly present)
1) Uroporphyrinogen III => Precorrin 2. 2 S-Adenosyl-L-methionine + Uroporphyrinogen III <=> 2 S-Adenosyl-L-homocysteine + Precorrin 2 (R03194, EC 2.1.1.107). Catalysed by uroporphyrin-III C-methyltransferase: Paes_1293; uroporphyrinogen III methyltransferase / synthase: Paes_0043.
2) Precorrin 2 => Sirohydrochlorin. Precorrin 2 + NAD+ <=> Sirohydrochlorin + NADH + H+ (R03947, EC 1.3.1.76). Catalysed by precorrin-2 dehydrogenase: Paes_0042.
3) Sirohydrochlorin => Cobalt-sirohydrochlorin. Sirohydrochlorin + Cobalt ion <=> Cobalt-sirohydrochlorin + 2 H+ (R05807, EC 4.99.1.3). Catalysed by sirohydrochlorin cobaltochelatase: Paes_1292.
4) Cobalt-sirohydrochlorin => Cobalt-factor III. Cobalt-sirohydrochlorin + S-Adenosyl-L-methionine <=> Cobalt-factor III + S-Adenosyl-L-homocysteine (R05808, EC 2.1.1.151). Catalysed by precorrin-2/cobalt-factor-2 C20-methyltransferase: Paes_1291.
5) Cobalt-factor III => Cobalt-precorrin 4. Reaction R11580. No gene is listed for this step.
6) Cobalt-precorrin 4 => Cobalt-precorrin 5A. Reaction R05810. No gene is listed for this step.
7) Cobalt-precorrin 5A => Cobalt-precorrin 5B. Reaction R07772. No gene is listed for this step.
8) Cobalt-precorrin 5B => Cobalt-precorrin 6. Cobalt-precorrin 5B + S-Adenosyl-L-methionine <=> Cobalt-precorrin 6 + S-Adenosyl-L-homocysteine (R07773, EC 2.1.1.195). Catalysed by cobalt-precorrin-5B (C1)-methyltransferase: Paes_1286.
9) Cobalt-precorrin 6 => Cobalt-dihydro-precorrin 6. Cobalt-precorrin 6 + NADH + H+ <=> Cobalt-dihydro-precorrin 6 + NAD+ (R05812, EC 1.3.1.106). Catalysed by precorrin-6A/cobalt-precorrin-6A reductase: Paes_1287.
10) Cobalt-dihydro-precorrin 6 => Cobalt-precorrin 7. Cobalt-dihydro-precorrin 6 + S-Adenosyl-L-methionine <=> Cobalt-precorrin 7 + S-Adenosyl-L-homocysteine + CO2 (R07774, EC 2.1.1.196). Catalysed by precorrin-6B C5,15-methyltransferase / cobalt-precorrin-6B C5,C15-methyltransferase: Paes_1289.
11) Cobalt-precorrin 7 => Cobalt-precorrin 8. Cobalt-precorrin 7 + S-Adenosyl-L-methionine <=> Cobalt-precorrin 8 + S-Adenosyl-L-homocysteine (R07775, EC 2.1.1.289). Catalysed by precorrin-6B C5,15-methyltransferase / cobalt-precorrin-6B C5,C15-methyltransferase: Paes_1289.
12) Cobalt-precorrin 8 => Cobyrinate. Reaction R05814. No gene is listed for this step.
13) Cobyrinate => Cob(II)yrinate a,c diamide. Cobyrinate + 2 L-Glutamine + 2 ATP + 2 H2O <=> Cob(II)yrinate a,c diamide + 2 L-Glutamate + 2 ADP + 2 Orthophosphate (R05815, EC 6.3.5.11). Catalysed by cobyrinic acid a,c-diamide synthase: Paes_0027, Paes_0327.

## Riboflavin biosynthesis, plants and bacteria, GTP => riboflavin/FMN/FAD (module M00125, partly present)
1) GTP => 2,5-Diamino-6-(5-phospho-D-ribosylamino)pyrimidin-4(3H)-one. GTP + 4 H2O <=> Formate + 2,5-Diamino-6-(5-phospho-D-ribosylamino)pyrimidin-4(3H)-one + 2 Orthophosphate (R00425, EC 3.5.4.25). Catalysed by 3,4-dihydroxy 2-butanone 4-phosphate synthase / GTP cyclohydrolase II: Paes_0583.
2) 2,5-Diamino-6-(5-phospho-D-ribosylamino)pyrimidin-4(3H)-one => 5-Amino-6-(5'-phosphoribosylamino)uracil. 2,5-Diamino-6-(5-phospho-D-ribosylamino)pyrimidin-4(3H)-one + H2O <=> 5-Amino-6-(5'-phosphoribosylamino)uracil + Ammonia (R03459, EC 3.5.4.26). Catalysed by diaminohydroxyphosphoribosylaminopyrimidine deaminase / 5-amino-6-(5-phosphoribosylamino)uracil reductase: Paes_0828.
3) 5-Amino-6-(5'-phosphoribosylamino)uracil => 5-Amino-6-(5'-phospho-D-ribitylamino)uracil. 5-Amino-6-(5'-phospho-D-ribitylamino)uracil + NADP+ <=> 5-Amino-6-(5'-phosphoribosylamino)uracil + NADPH + H+ (R03458, EC 1.1.1.193). Catalysed by diaminohydroxyphosphoribosylaminopyrimidine deaminase / 5-amino-6-(5-phosphoribosylamino)uracil reductase: Paes_0828.
4) 5-Amino-6-(5'-phospho-D-ribitylamino)uracil => 5-Amino-6-(1-D-ribitylamino)uracil. Reaction R07280. No gene is listed for this step.
5) New starting compound: D-Ribulose 5-phosphate => L-3,4-Dihydroxybutan-2-one 4-phosphate. D-Ribulose 5-phosphate <=> L-3,4-Dihydroxybutan-2-one 4-phosphate + Formate (R07281, EC 4.1.99.12). Catalysed by 3,4-dihydroxy 2-butanone 4-phosphate synthase / GTP cyclohydrolase II: Paes_0583.
6) 5-Amino-6-(1-D-ribitylamino)uracil + L-3,4-Dihydroxybutan-2-one 4-phosphate => 6,7-Dimethyl-8-(D-ribityl)lumazine. 5-Amino-6-(1-D-ribitylamino)uracil + L-3,4-Dihydroxybutan-2-one 4-phosphate <=> 6,7-Dimethyl-8-(D-ribityl)lumazine + 2 H2O + Orthophosphate (R04457, EC 2.5.1.78). Catalysed by 6,7-dimethyl-8-ribityllumazine synthase: Paes_0257.
7) 6,7-Dimethyl-8-(D-ribityl)lumazine => Riboflavin. 2 6,7-Dimethyl-8-(D-ribityl)lumazine <=> Riboflavin + 5-Amino-6-(1-D-ribitylamino)uracil (R00066, EC 2.5.1.9). Catalysed by riboflavin synthase: Paes_0831.
8) Riboflavin => FMN. ATP + Riboflavin <=> ADP + FMN (R00549, EC 2.7.1.26). Catalysed by riboflavin kinase / FMN adenylyltransferase: Paes_0370.
9) FMN => FAD. ATP + FMN <=> Diphosphate + FAD (R00161, EC 2.7.7.2). Catalysed by riboflavin kinase / FMN adenylyltransferase: Paes_0370.

## Pimeloyl-ACP biosynthesis, BioC-BioH pathway, malonyl-ACP => pimeloyl-ACP (module M00572, partly present)
1) Malonyl-[acyl-carrier protein] => Malonyl-[acp] methyl ester. S-Adenosyl-L-methionine + Malonyl-[acyl-carrier protein] <=> S-Adenosyl-L-homocysteine + Malonyl-[acp] methyl ester (R09543, EC 2.1.1.197). Catalysed by malonyl-CoA O-methyltransferase: Paes_2187.
2) Malonyl-[acp] methyl ester => 3-Ketoglutaryl-[acp] methyl ester. Malonyl-[acp] methyl ester + Malonyl-[acyl-carrier protein] <=> 3-Ketoglutaryl-[acp] methyl ester + CO2 + Acyl-carrier protein (R10115, EC 2.3.1.179). Catalysed by 3-oxoacyl-[acyl-carrier-protein] synthase II: Paes_0173.
